Pathway: Aminobenzoate degradation - Labrenzia sp. VG12
KEGG pathway labr00627
Organism: Labrenzia sp. VG12 (Prokaryotes > Bacteria > Alphaproteobacteria > Labrenzia)
Derived from the reference map by orthology, which does not show that the pathway is active here.
Class: Metabolism > Xenobiotics biodegradation and metabolism

Reactions:
- Anthranilate => Anthraniloyl-CoA. ATP + Anthranilate + CoA <=> AMP + Diphosphate + Anthraniloyl-CoA (R00982, EC 6.2.1.32). Catalysed by 2-aminobenzoate-CoA ligase: CHH27_01645.
- Anthraniloyl-CoA => 2-Amino-5-oxocyclohex-1-enecarbonyl-CoA. Anthraniloyl-CoA + Oxygen + 2 NADH + 2 H+ <=> 2-Amino-5-oxocyclohex-1-enecarbonyl-CoA + H2O + 2 NAD+ (R03998, EC 1.14.13.40). Catalysed by anthraniloyl-CoA monooxygenase: CHH27_01620.
- Anthraniloyl-CoA => 2-Amino-5-oxocyclohex-1-enecarbonyl-CoA. Anthraniloyl-CoA + Oxygen + 2 NADPH + 2 H+ <=> 2-Amino-5-oxocyclohex-1-enecarbonyl-CoA + H2O + 2 NADP+ (R03999, EC 1.14.13.40). Catalysed by anthraniloyl-CoA monooxygenase: CHH27_01620.
- Benzoyl phosphate => Benzoate. Benzoyl phosphate + H2O <=> Benzoate + Orthophosphate (R01421, EC 3.6.1.7). Catalysed by acylphosphatase: CHH27_07610.
- 4-Hydroxybenzoate => 4-Hydroxybenzoyl-CoA. ATP + 4-Hydroxybenzoate + CoA <=> AMP + Diphosphate + 4-Hydroxybenzoyl-CoA (R01300, EC 6.2.1.27). Catalysed by 4-hydroxybenzoate-CoA ligase: CHH27_19245.
- Benzoate => Benzoyl-CoA. ATP + Benzoate + CoA <=> AMP + Diphosphate + Benzoyl-CoA (R01422, EC 6.2.1.25). Catalysed by 4-hydroxybenzoate-CoA ligase: CHH27_19245.
- Nitrobenzene => Catechol. Nitrobenzene + Oxygen + NADH + H+ <=> Catechol + Nitrite + NAD+ (R07706, EC 1.14.12.23). Catalysed by naphthalene 1,2-dioxygenase ferredoxin reductase component: CHH27_20650.
- Crotonoyl-CoA => (S)-3-Hydroxybutanoyl-CoA. (S)-3-Hydroxybutanoyl-CoA <=> Crotonoyl-CoA + H2O (R03026, EC 4.2.1.17). Catalysed by enoyl-CoA hydratase: CHH27_21430.
- Benzonitrile => Benzamide. Benzonitrile + H2O <=> Benzamide (R05596, EC 4.2.1.84). Catalysed by nitrile hydratase subunit alpha: nthA (CHH27_01070); nitrile hydratase subunit beta: nthB (CHH27_01065).
- 3-Hydroxy-5-oxohexanoate => 3-Hydroxy-5-oxohexanoyl-CoA. 3-Hydroxy-5-oxohexanoate + Acetyl-CoA <=> 3-Hydroxy-5-oxohexanoyl-CoA + Acetate (R07832, EC 2.8.3.8). Catalysed by acetate CoA/acetoacetate CoA-transferase alpha subunit: CHH27_11470; acetate CoA/acetoacetate CoA-transferase beta subunit: CHH27_11475.
